# Cardiolipin Biosynthesis CL(i-12:0/a-17:0/i-13:0/i-13:0) (SMP0050224, PW051132)

Organism: Homo sapiens
Category: Disease

## Summary
Cardiolipin (CL) is an important component of the inner mitochondrial membrane where it constitutes about 20% of the total lipid composition. It is essential for the optimal function of numerous enzymes that are involved in mitochondrial energy metabolism. (Wikipedia) Cardiolipin biosynthesis occurs mainly in the mitochondria, but there also exists an alternative synthesis route for CDP-diacylglycerol that takes place in the endoplasmic reticulum. This second route may supplement this pathway. All membrane-localized enzymes are coloured dark green in the image. First, dihydroxyacetone phosphate (or glycerone phosphate) from glycolysis is used by the cytosolic enzyme glycerol-3-phosphate dehydrogenase [NAD(+)] to synthesize sn-glycerol 3-phosphate. Second, the mitochondrial outer membrane enzyme glycerol-3-phosphate acyltransferase esterifies an acyl-group to the sn-1 position of sn-glycerol 3-phosphate to form 1-acyl-sn-glycerol 3-phosphate (lysophosphatidic acid or LPA). Third, the enzyme 1-acyl-sn-glycerol-3-phosphate acyltransferase converts LPA into phosphatidic acid (PA or 1,2-diacyl-sn-glycerol 3-phosphate) by esterifying an acyl-group to the sn-2 position of the glycerol backbone. PA is then transferred to the inner mitochondrial membrane to continue cardiolipin synthesis. Fourth, magnesium-dependent phosphatidate cytidylyltransferase catalyzes the conversion of PA into CDP-diacylglycerol. Fifth, CDP-diacylglycerol--glycerol-3-phosphate 3-phosphatidyltransferase synthesizes phosphatidylglycerophosphate (PGP). Sixth, phosphatidylglycerophosphatase and protein-tyrosine phosphatase dephosphorylates PGP to form phosphatidylglycerol (PG). Last, cardiolipin synthase catalyzes the synthesis of cardiolipin by transferring a phosphatidyl group from a second CDP-diacylglycerol to PG. It requires a divalent metal cation cofactor. Newly synthesized cardiolipins undergo remodeling, a process carried out by the enzyme tafazzin. A mutated tafazzin gene disrupts this post-synthetic remodeling and causes Barth syndrome (BTHS), an X-linked human disease (PMID: 16973164). BTHS patients seem to lack acyl specificity and consequently, many potential cardiolipin species can exist (PMID: 16226238).

## Proteins
Phosphatidate cytidylyltransferase 2 (CDS2, O95674); Cardiolipin synthase (CRLS1, Q9UJA2); CDP-diacylglycerol--glycerol-3-phosphate 3-phosphatidyltransferase, mitochondrial (PGS1, Q32NB8); Glycerol-3-phosphate acyltransferase 1, mitochondrial (GPAM, Q9HCL2); Glycerol-3-phosphate dehydrogenase [NAD(+)], cytoplasmic (GPD1, P21695); Phosphatidylglycerophosphatase and protein-tyrosine phosphatase 1 (PTPMT1, Q8WUK0); 1-acyl-sn-glycerol-3-phosphate acyltransferase epsilon (AGPAT5, Q9NUQ2)

## Metabolites
Anteisoheptadecanoyl-CoA; CDP-DG(i-12:0/a-17:0); CDP-DG(i-13:0/i-13:0); CL(i-12:0/a-17:0/i-13:0/i-13:0); Coenzyme A; Cytidine monophosphate; Cytidine triphosphate; Dihydroxyacetone phosphate; Glycerol 3-phosphate; Hydrogen Ion; Isododecanoyl-CoA; LPA(i-12:0/0:0); NAD; NADH; PA(i-12:0/a-17:0); PG(i-12:0/a-17:0); PGP(i-12:0/a-17:0); Phosphate; Pyrophosphate; Water

## Reactions
1. NADH + Dihydroxyacetone phosphate + Hydrogen Ion => NAD + Glycerol 3-phosphate; catalyst: Glycerol-3-phosphate dehydrogenase [NAD(+)], cytoplasmic (GPD1)
2. Isododecanoyl-CoA + Glycerol 3-phosphate => Coenzyme A + LPA(i-12:0/0:0); catalyst: Glycerol-3-phosphate acyltransferase 1, mitochondrial (GPAM)
3. LPA(i-12:0/0:0) + Anteisoheptadecanoyl-CoA => Coenzyme A + PA(i-12:0/a-17:0); catalyst: 1-acyl-sn-glycerol-3-phosphate acyltransferase epsilon (AGPAT5)
4. Cytidine triphosphate + PA(i-12:0/a-17:0) => CDP-DG(i-12:0/a-17:0) + Pyrophosphate; catalyst: Phosphatidate cytidylyltransferase 2 (CDS2); EC 2.7.7.41
5. CDP-DG(i-12:0/a-17:0) + Glycerol 3-phosphate => Cytidine monophosphate + PGP(i-12:0/a-17:0); catalyst: CDP-diacylglycerol--glycerol-3-phosphate 3-phosphatidyltransferase, mitochondrial (PGS1); EC 2.7.8.5
6. Water + PGP(i-12:0/a-17:0) => Phosphate + PG(i-12:0/a-17:0); catalyst: Phosphatidylglycerophosphatase and protein-tyrosine phosphatase 1 (PTPMT1)
7. CDP-DG(i-13:0/i-13:0) + PG(i-12:0/a-17:0) => Cytidine monophosphate + CL(i-12:0/a-17:0/i-13:0/i-13:0); catalyst: Cardiolipin synthase (CRLS1)

## Linked pathways
Glycolysis via Dihydroxyacetone phosphate

## References
PMID 16678169, PMID 21173190, PMID 22409430, PMID 18238778, PMID 16460752, PMID 24549054, PMID 7772607, PMID 14702039, PMID 17974005